De Novo Triacylglycerol Biosynthesis TG(a-21:0/12:0/15:0) (SMP0110370, PW111413)

Organism: Bos taurus
Category: Metabolite Pathway / Metabolic
Propagated by homology from SMP0037898

Steps:
1. NADH + Dihydroxyacetone phosphate + Hydrogen Ion => NAD + Glycerol 3-phosphate; catalyst: Glycerol-3-phosphate dehydrogenase [NAD(+)], cytoplasmic (GPD1)
2. Anteisoheneicosanoyl-CoA + Glycerol 3-phosphate => Coenzyme A + LPA(a-21:0/0:0); catalyst: Dihydroxyacetone phosphate acyltransferase (GNPAT)
3. Transport: LPA(a-21:0/0:0) [Mitochondrial Outer Membrane] => LPA(a-21:0/0:0) [Endoplasmic Reticulum Membrane]
4. Lauroyl-CoA + LPA(a-21:0/0:0) => Coenzyme A + PA(a-21:0/12:0); catalyst: 1-acyl-sn-glycerol-3-phosphate acyltransferase alpha (AGPAT1)
5. PA(a-21:0/12:0) + Water => DG(a-21:0/12:0/0:0) + Phosphate; catalyst: Lipin 1 (LPIN1)
6. DG(a-21:0/12:0/0:0) + Pentadecanoyl-CoA => Coenzyme A + TG(a-21:0/12:0/15:0); catalyst: Diacylglycerol O-acyltransferase 1 (DGAT1)

Linked pathways:
Glycolysis via Dihydroxyacetone phosphate

Proteins:
Glycerol-3-phosphate dehydrogenase [NAD(+)], cytoplasmic (GPD1, Q5EA88); Dihydroxyacetone phosphate acyltransferase (GNPAT, A4IF87); Lipin 1 (LPIN1, E1BPE8); Diacylglycerol O-acyltransferase 1 (DGAT1, Q8MK44); 1-acyl-sn-glycerol-3-phosphate acyltransferase alpha (AGPAT1, Q95JH2)

Metabolites:
Anteisoheneicosanoyl-CoA; Coenzyme A; DG(a-21:0/12:0/0:0); Dihydroxyacetone phosphate; Glycerol 3-phosphate; Hydrogen Ion; LPA(a-21:0/0:0); Lauroyl-CoA; NAD; NADH; PA(a-21:0/12:0); Pentadecanoyl-CoA; Phosphate; TG(a-21:0/12:0/15:0); Water

Description:
A triglyceride (TG, triacylglycerol, TAG, or triacylglyceride) is an ester derived from glycerol and three fatty acids. Triglycerides are the main constituents of body fat in humans and other animals, as well as vegetable fat. They are also present in the blood to enable the bidirectional transference of adipose fat and blood glucose from the liver, and are a major component of human skin oils (Wikipedia). De novo biosynthesis of triglycerides is also known as the phosphatidic acid pathway, and it is mainly associated with the liver and adipose tissue. All membrane-localized enzymes are coloured dark green in the image. First, dihydroxyacetone phosphate (or glycerone phosphate) from glycolysis is used by the cytosolic enzyme glycerol-3-phosphate dehydrogenase [NAD(+)] to synthesize sn-glycerol 3-phosphate. Second, the mitochondrial outer membrane enzyme glycerol-3-phosphate acyltransferase esterifies an acyl-group to the sn-1 position of sn-glycerol 3-phosphate to form 1-acyl-sn-glycerol 3-phosphate (lysophosphatidic acid or LPA). The next three steps are localized to the endoplasmic reticulum membrane. The enzyme 1-acyl-sn-glycerol-3-phosphate acyltransferase converts LPA into phosphatidic acid (1,2-diacyl-sn-glycerol 3-phosphate) by esterifying an acyl-group to the sn-2 position of the glycerol backbone. Next, magnesium-dependent phosphatidate phosphatase catalyzes the conversion of phosphatidic acid into diacylglycerol. Last, the enzyme diacylglycerol O-acyltransferase synthesizes triacylglycerol from diacylglycerol and a fatty acyl-CoA.

References:
PMID 8944226, PMID 16305752, PMID 11860120, PMID 19393038, PMID 11827942, PMID 12077321